A KEGG organism pathway
Organism: Iamia majanohamensis (Prokaryotes > Bacteria > Actinomycetota > Iamia)
Derived from the reference map by orthology, which does not show that the pathway is active here.

Reaction sequence 1 (genes listed for only part of it):
(1) Palmitoyl-CoA => trans-Hexadec-2-enoyl-CoA. Palmitoyl-CoA + FAD <=> trans-Hexadec-2-enoyl-CoA + FADH2 (R01279, EC 1.3.8.7, 1.3.8.8). Catalysed by acyl-CoA dehydrogenase: PO878_00865, PO878_05500, PO878_07115, PO878_09525, PO878_20340; long-chain-acyl-CoA dehydrogenase: PO878_14115.
(2) trans-Hexadec-2-enoyl-CoA <=> (S)-3-Hydroxyhexadecanoyl-CoA. (S)-3-Hydroxyhexadecanoyl-CoA <=> trans-Hexadec-2-enoyl-CoA + H2O (R04738, EC 4.2.1.17). Catalysed by enoyl-CoA hydratase: PO878_06805, PO878_16855.
(3) (S)-3-Hydroxyhexadecanoyl-CoA <=> 3-Oxopalmitoyl-CoA. Reaction R04737. No gene is listed for this step.
(4) 3-Oxopalmitoyl-CoA <=> Tetradecanoyl-CoA + Acetyl-CoA. Tetradecanoyl-CoA + Acetyl-CoA <=> CoA + 3-Oxopalmitoyl-CoA (R03991, EC 2.3.1.16). Catalysed by acetyl-CoA acyltransferase: PO878_06390, PO878_16950, PO878_00185, PO878_16695.
(5) Tetradecanoyl-CoA => trans-Tetradec-2-enoyl-CoA. Tetradecanoyl-CoA + FAD <=> trans-Tetradec-2-enoyl-CoA + FADH2 (R03990, EC 1.3.8.7, 1.3.8.8). Catalysed by acyl-CoA dehydrogenase: PO878_00865, PO878_05500, PO878_07115, PO878_09525, PO878_20340; long-chain-acyl-CoA dehydrogenase: PO878_14115.
(6) trans-Tetradec-2-enoyl-CoA <=> (S)-3-Hydroxytetradecanoyl-CoA. (S)-3-Hydroxytetradecanoyl-CoA <=> trans-Tetradec-2-enoyl-CoA + H2O (R04740, EC 4.2.1.17). Catalysed by enoyl-CoA hydratase: PO878_06805, PO878_16855.
(7) (S)-3-Hydroxytetradecanoyl-CoA <=> 3-Oxotetradecanoyl-CoA. Reaction R04739. No gene is listed for this step.
(8) 3-Oxotetradecanoyl-CoA <=> Lauroyl-CoA + Acetyl-CoA. Lauroyl-CoA + Acetyl-CoA <=> CoA + 3-Oxotetradecanoyl-CoA (R03858, EC 2.3.1.16). Catalysed by acetyl-CoA acyltransferase: PO878_06390, PO878_16950, PO878_00185, PO878_16695.
(9) Lauroyl-CoA => 2-trans-Dodecenoyl-CoA. Lauroyl-CoA + FAD <=> 2-trans-Dodecenoyl-CoA + FADH2 (R03857, EC 1.3.8.7, 1.3.8.8). Catalysed by acyl-CoA dehydrogenase: PO878_00865, PO878_05500, PO878_07115, PO878_09525, PO878_20340; long-chain-acyl-CoA dehydrogenase: PO878_14115.
(10) 2-trans-Dodecenoyl-CoA <=> (S)-3-Hydroxydodecanoyl-CoA. (S)-3-Hydroxydodecanoyl-CoA <=> 2-trans-Dodecenoyl-CoA + H2O (R04170, EC 4.2.1.17). Catalysed by enoyl-CoA hydratase: PO878_06805, PO878_16855.
(11) (S)-3-Hydroxydodecanoyl-CoA <=> 3-Oxododecanoyl-CoA. Reaction R04741. No gene is listed for this step.
(12) 3-Oxododecanoyl-CoA <=> Decanoyl-CoA + Acetyl-CoA. Decanoyl-CoA + Acetyl-CoA <=> CoA + 3-Oxododecanoyl-CoA (R04742, EC 2.3.1.16). Catalysed by acetyl-CoA acyltransferase: PO878_06390, PO878_16950, PO878_00185, PO878_16695.
(13) Decanoyl-CoA => trans-Dec-2-enoyl-CoA. Decanoyl-CoA + FAD <=> trans-Dec-2-enoyl-CoA + FADH2 (R04754, EC 1.3.8.7, 1.3.8.8). Catalysed by acyl-CoA dehydrogenase: PO878_00865, PO878_05500, PO878_07115, PO878_09525, PO878_20340; long-chain-acyl-CoA dehydrogenase: PO878_14115.
(14) trans-Dec-2-enoyl-CoA <=> (S)-Hydroxydecanoyl-CoA. (S)-Hydroxydecanoyl-CoA <=> trans-Dec-2-enoyl-CoA + H2O (R04744, EC 4.2.1.17). Catalysed by enoyl-CoA hydratase: PO878_06805, PO878_16855.
(15) (S)-Hydroxydecanoyl-CoA <=> 3-Oxodecanoyl-CoA. Reaction R04743. No gene is listed for this step.
(16) 3-Oxodecanoyl-CoA <=> Octanoyl-CoA + Acetyl-CoA. Octanoyl-CoA + Acetyl-CoA <=> CoA + 3-Oxodecanoyl-CoA (R03778, EC 2.3.1.16). Catalysed by acetyl-CoA acyltransferase: PO878_06390, PO878_16950, PO878_00185, PO878_16695.
(17) Octanoyl-CoA => trans-Oct-2-enoyl-CoA. Octanoyl-CoA + FAD <=> trans-Oct-2-enoyl-CoA + FADH2 (R03777, EC 1.3.8.7, 1.3.8.8). Catalysed by acyl-CoA dehydrogenase: PO878_00865, PO878_05500, PO878_07115, PO878_09525, PO878_20340; long-chain-acyl-CoA dehydrogenase: PO878_14115.
(18) trans-Oct-2-enoyl-CoA <=> (S)-3-Hydroxyoctanoyl-CoA. (S)-3-Hydroxyoctanoyl-CoA <=> trans-Oct-2-enoyl-CoA + H2O (R04746, EC 4.2.1.17). Catalysed by enoyl-CoA hydratase: PO878_06805, PO878_16855.
(19) (S)-3-Hydroxyoctanoyl-CoA <=> 3-Oxooctanoyl-CoA. Reaction R04745. No gene is listed for this step.
(20) 3-Oxooctanoyl-CoA <=> Hexanoyl-CoA + Acetyl-CoA. Hexanoyl-CoA + Acetyl-CoA <=> CoA + 3-Oxooctanoyl-CoA (R04747, EC 2.3.1.16). Catalysed by acetyl-CoA acyltransferase: PO878_06390, PO878_16950, PO878_00185, PO878_16695.
(21) Hexanoyl-CoA => trans-Hex-2-enoyl-CoA. Hexanoyl-CoA + FAD <=> trans-Hex-2-enoyl-CoA + FADH2 (R04751, EC 1.3.8.7, 1.3.8.8). Catalysed by acyl-CoA dehydrogenase: PO878_00865, PO878_05500, PO878_07115, PO878_09525, PO878_20340; long-chain-acyl-CoA dehydrogenase: PO878_14115.
(22) trans-Hex-2-enoyl-CoA <=> (S)-Hydroxyhexanoyl-CoA. (S)-Hydroxyhexanoyl-CoA <=> trans-Hex-2-enoyl-CoA + H2O (R04749, EC 4.2.1.17). Catalysed by enoyl-CoA hydratase: PO878_06805, PO878_16855.
(23) (S)-Hydroxyhexanoyl-CoA <=> 3-Oxohexanoyl-CoA. Reaction R04748. No gene is listed for this step.
(24) 3-Oxohexanoyl-CoA <=> Butanoyl-CoA + Acetyl-CoA. Acetyl-CoA + Butanoyl-CoA <=> CoA + 3-Oxohexanoyl-CoA (R01177, EC 2.3.1.16, 2.3.1.9). Catalysed by acetyl-CoA C-acetyltransferase: PO878_01315, PO878_06390, PO878_08130, PO878_16310, PO878_16410, PO878_16675, PO878_16865, PO878_16950, PO878_18230; acetyl-CoA acyltransferase: PO878_06390, PO878_16950, PO878_00185, PO878_16695.
(25) Butanoyl-CoA <=> Crotonoyl-CoA. Butanoyl-CoA + FAD <=> FADH2 + Crotonoyl-CoA (R01175, EC 1.3.8.7). Catalysed by acyl-CoA dehydrogenase: PO878_00865, PO878_05500, PO878_07115, PO878_09525, PO878_20340.
(26) Crotonoyl-CoA <=> (S)-3-Hydroxybutanoyl-CoA. (S)-3-Hydroxybutanoyl-CoA <=> Crotonoyl-CoA + H2O (R03026, EC 4.2.1.17). Catalysed by enoyl-CoA hydratase: PO878_06805, PO878_16855.
(27) (S)-3-Hydroxybutanoyl-CoA <=> Acetoacetyl-CoA. Reaction R01975. No gene is listed for this step.
(28) Acetoacetyl-CoA <=> Acetyl-CoA. 2 Acetyl-CoA <=> CoA + Acetoacetyl-CoA (R00238, EC 2.3.1.16, 2.3.1.9). Catalysed by acetyl-CoA C-acetyltransferase: PO878_01315, PO878_06390, PO878_08130, PO878_16310, PO878_16410, PO878_16675, PO878_16865, PO878_16950, PO878_18230; acetyl-CoA acyltransferase: PO878_06390, PO878_16950, PO878_00185, PO878_16695.

Further reactions:
- Acetyl-[acyl-carrier protein] + Malonyl-[acyl-carrier protein] => Acetoacetyl-[acp]. Acetyl-[acyl-carrier protein] + Malonyl-[acyl-carrier protein] <=> Acetoacetyl-[acp] + CO2 + Acyl-carrier protein (R04355, EC 2.3.1.179). Catalysed by 3-oxoacyl-[acyl-carrier-protein] synthase II: PO878_01225, PO878_01230, PO878_06455.
- Acetoacetyl-[acp] => (3R)-3-Hydroxybutanoyl-[acyl-carrier protein]. (3R)-3-Hydroxybutanoyl-[acyl-carrier protein] + NADP+ <=> Acetoacetyl-[acp] + NADPH + H+ (R04533, EC 1.1.1.100). Catalysed by 3-oxoacyl-[acyl-carrier protein] reductase: PO878_01210, PO878_01215, PO878_06415, fabG (PO878_06465).
- (3R)-3-Hydroxybutanoyl-[acyl-carrier protein] => But-2-enoyl-[acyl-carrier protein]. (3R)-3-Hydroxybutanoyl-[acyl-carrier protein] <=> But-2-enoyl-[acyl-carrier protein] + H2O (R04428, EC 4.2.1.59). Catalysed by 3-hydroxyacyl-[acyl-carrier-protein] dehydratase: fabZ (PO878_06485).
- Butyryl-[acp] + Malonyl-[acyl-carrier protein] => 3-Oxohexanoyl-[acp]. Butyryl-[acp] + Malonyl-[acyl-carrier protein] <=> 3-Oxohexanoyl-[acp] + CO2 + Acyl-carrier protein (R04952, EC 2.3.1.179). Catalysed by 3-oxoacyl-[acyl-carrier-protein] synthase II: PO878_01225, PO878_01230, PO878_06455.
- 3-Oxohexanoyl-[acp] => (3R)-3-Hydroxyhexanoyl-[acyl-carrier protein]. (3R)-3-Hydroxyhexanoyl-[acyl-carrier protein] + NADP+ <=> 3-Oxohexanoyl-[acp] + NADPH + H+ (R04953, EC 1.1.1.100). Catalysed by 3-oxoacyl-[acyl-carrier protein] reductase: PO878_01210, PO878_01215, PO878_06415, fabG.
- (3R)-3-Hydroxyhexanoyl-[acyl-carrier protein] => trans-Hex-2-enoyl-[acp]. (3R)-3-Hydroxyhexanoyl-[acyl-carrier protein] <=> trans-Hex-2-enoyl-[acp] + H2O (R04954, EC 4.2.1.59). Catalysed by 3-hydroxyacyl-[acyl-carrier-protein] dehydratase: fabZ.
- Hexanoyl-[acp] + Malonyl-[acyl-carrier protein] => 3-Oxooctanoyl-[acp]. Hexanoyl-[acp] + Malonyl-[acyl-carrier protein] <=> 3-Oxooctanoyl-[acp] + CO2 + Acyl-carrier protein (R04957, EC 2.3.1.179). Catalysed by 3-oxoacyl-[acyl-carrier-protein] synthase II: PO878_01225, PO878_01230, PO878_06455.
- 3-Oxooctanoyl-[acp] => (3R)-3-Hydroxyoctanoyl-[acyl-carrier protein]. (3R)-3-Hydroxyoctanoyl-[acyl-carrier protein] + NADP+ <=> 3-Oxooctanoyl-[acp] + NADPH + H+ (R04536, EC 1.1.1.100). Catalysed by 3-oxoacyl-[acyl-carrier protein] reductase: PO878_01210, PO878_01215, PO878_06415, fabG.
- (3R)-3-Hydroxyoctanoyl-[acyl-carrier protein] => trans-Oct-2-enoyl-[acp]. (3R)-3-Hydroxyoctanoyl-[acyl-carrier protein] <=> trans-Oct-2-enoyl-[acp] + H2O (R04537, EC 4.2.1.59). Catalysed by 3-hydroxyacyl-[acyl-carrier-protein] dehydratase: fabZ.
- Octanoyl-[acp] + Malonyl-[acyl-carrier protein] => 3-Oxodecanoyl-[acp]. Octanoyl-[acp] + Malonyl-[acyl-carrier protein] <=> 3-Oxodecanoyl-[acp] + CO2 + Acyl-carrier protein (R04960, EC 2.3.1.179). Catalysed by 3-oxoacyl-[acyl-carrier-protein] synthase II: PO878_01225, PO878_01230, PO878_06455.
- 3-Oxodecanoyl-[acp] => (3R)-3-Hydroxydecanoyl-[acyl-carrier protein]. (3R)-3-Hydroxydecanoyl-[acyl-carrier protein] + NADP+ <=> 3-Oxodecanoyl-[acp] + NADPH (R04534, EC 1.1.1.100). Catalysed by 3-oxoacyl-[acyl-carrier protein] reductase: PO878_01210, PO878_01215, PO878_06415, fabG.
- (3R)-3-Hydroxydecanoyl-[acyl-carrier protein] => trans-Dec-2-enoyl-[acp]. (3R)-3-Hydroxydecanoyl-[acyl-carrier protein] <=> trans-Dec-2-enoyl-[acp] + H2O (R04535, EC 4.2.1.59). Catalysed by 3-hydroxyacyl-[acyl-carrier-protein] dehydratase: fabZ.
- Decanoyl-[acp] + Malonyl-[acyl-carrier protein] => 3-Oxododecanoyl-[acp]. Decanoyl-[acp] + Malonyl-[acyl-carrier protein] <=> 3-Oxododecanoyl-[acp] + CO2 + Acyl-carrier protein (R04963, EC 2.3.1.179). Catalysed by 3-oxoacyl-[acyl-carrier-protein] synthase II: PO878_01225, PO878_01230, PO878_06455.
- 3-Oxododecanoyl-[acp] => (3R)-3-Hydroxydodecanoyl-[acyl-carrier protein]. (3R)-3-Hydroxydodecanoyl-[acyl-carrier protein] + NADP+ <=> 3-Oxododecanoyl-[acp] + NADPH + H+ (R04964, EC 1.1.1.100). Catalysed by 3-oxoacyl-[acyl-carrier protein] reductase: PO878_01210, PO878_01215, PO878_06415, fabG.
- (3R)-3-Hydroxydodecanoyl-[acyl-carrier protein] => trans-Dodec-2-enoyl-[acp]. (3R)-3-Hydroxydodecanoyl-[acyl-carrier protein] <=> trans-Dodec-2-enoyl-[acp] + H2O (R04965, EC 4.2.1.59). Catalysed by 3-hydroxyacyl-[acyl-carrier-protein] dehydratase: fabZ.
- Dodecanoyl-[acyl-carrier protein] + Malonyl-[acyl-carrier protein] => 3-Oxotetradecanoyl-[acp]. Dodecanoyl-[acyl-carrier protein] + Malonyl-[acyl-carrier protein] <=> 3-Oxotetradecanoyl-[acp] + CO2 + Acyl-carrier protein (R04726, EC 2.3.1.179). Catalysed by 3-oxoacyl-[acyl-carrier-protein] synthase II: PO878_01225, PO878_01230, PO878_06455.
- 3-Oxotetradecanoyl-[acp] => (3R)-3-Hydroxytetradecanoyl-[acyl-carrier protein]. (3R)-3-Hydroxytetradecanoyl-[acyl-carrier protein] + NADP+ <=> 3-Oxotetradecanoyl-[acp] + NADPH + H+ (R04566, EC 1.1.1.100). Catalysed by 3-oxoacyl-[acyl-carrier protein] reductase: PO878_01210, PO878_01215, PO878_06415, fabG.
- (3R)-3-Hydroxytetradecanoyl-[acyl-carrier protein] => trans-Tetradec-2-enoyl-[acp]. (3R)-3-Hydroxytetradecanoyl-[acyl-carrier protein] <=> trans-Tetradec-2-enoyl-[acp] + H2O (R04568, EC 4.2.1.59). Catalysed by 3-hydroxyacyl-[acyl-carrier-protein] dehydratase: fabZ.
- Tetradecanoyl-[acp] + Malonyl-[acyl-carrier protein] => 3-Oxohexadecanoyl-[acp]. Tetradecanoyl-[acp] + Malonyl-[acyl-carrier protein] <=> 3-Oxohexadecanoyl-[acp] + CO2 + Acyl-carrier protein (R04968, EC 2.3.1.179). Catalysed by 3-oxoacyl-[acyl-carrier-protein] synthase II: PO878_01225, PO878_01230, PO878_06455.
- 3-Oxohexadecanoyl-[acp] => (3R)-3-Hydroxypalmitoyl-[acyl-carrier protein]. (3R)-3-Hydroxypalmitoyl-[acyl-carrier protein] + NADP+ <=> 3-Oxohexadecanoyl-[acp] + NADPH + H+ (R04543, EC 1.1.1.100). Catalysed by 3-oxoacyl-[acyl-carrier protein] reductase: PO878_01210, PO878_01215, PO878_06415, fabG.
- (3R)-3-Hydroxypalmitoyl-[acyl-carrier protein] => trans-Hexadec-2-enoyl-[acp]. (3R)-3-Hydroxypalmitoyl-[acyl-carrier protein] <=> trans-Hexadec-2-enoyl-[acp] + H2O (R04544, EC 4.2.1.59). Catalysed by 3-hydroxyacyl-[acyl-carrier-protein] dehydratase: fabZ.
- Acetyl-CoA => Malonyl-CoA. ATP + Acetyl-CoA + HCO3- <=> ADP + Orthophosphate + Malonyl-CoA (R00742, EC 6.4.1.2). Catalysed by acetyl-CoA/propionyl-CoA/long-chain acyl-CoA carboxylase, biotin carboxylase, biotin carboxyl carrier protein: PO878_07625.
- Acetyl-CoA + Malonyl-[acyl-carrier protein] => Acetoacetyl-[acp]. Acetyl-CoA + Malonyl-[acyl-carrier protein] <=> Acetoacetyl-[acp] + CoA + CO2 (R10707, EC 2.3.1.180). Catalysed by 3-oxoacyl-[acyl-carrier-protein] synthase III: PO878_06470.
- Hexadecanoic acid => Palmitoyl-CoA. ATP + Hexadecanoic acid + CoA <=> AMP + Palmitoyl-CoA + Diphosphate (R01280, EC 6.2.1.3). Catalysed by long-chain-fatty-acid---CoA ligase: PO878_16475, PO878_19885.
- Hexadecanoyl-[acp] => 3-Oxostearoyl-[acp]. Hexadecanoyl-[acp] + Malonyl-[acyl-carrier protein] <=> 3-Oxostearoyl-[acp] + Acyl-carrier protein + CO2 (R07762, EC 2.3.1.179). Catalysed by 3-oxoacyl-[acyl-carrier-protein] synthase II: PO878_01225, PO878_01230, PO878_06455.
- 3-Oxostearoyl-[acp] => (3R)-3-Hydroxyoctadecanoyl-[acyl-carrier protein]. 3-Oxostearoyl-[acp] + NADPH + H+ <=> (3R)-3-Hydroxyoctadecanoyl-[acyl-carrier protein] + NADP+ (R07763, EC 1.1.1.100). Catalysed by 3-oxoacyl-[acyl-carrier protein] reductase: PO878_01210, PO878_01215, PO878_06415, fabG.
- (3R)-3-Hydroxyoctadecanoyl-[acyl-carrier protein] => (2E)-Octadecenoyl-[acp]. (3R)-3-Hydroxyoctadecanoyl-[acyl-carrier protein] <=> (2E)-Octadecenoyl-[acp] + H2O (R07764, EC 2.3.1.-, 4.2.1.-). Catalysed by 3-hydroxyacyl-[acyl-carrier-protein] dehydratase: fabZ.
- Links Octadecanoyl-[acyl-carrier protein] and Oleoyl-[acyl-carrier protein]. Octadecanoyl-[acyl-carrier protein] + 2 Reduced ferredoxin + Oxygen + 2 H+ <=> Oleoyl-[acyl-carrier protein] + 2 Oxidized ferredoxin + 2 H2O (R03370, EC 1.14.19.2). Catalysed by acyl-[acyl-carrier protein] desaturase: PO878_21305.
- Links Stearoyl-CoA and Oleoyl-CoA. Stearoyl-CoA + 2 Ferrocytochrome b5 + Oxygen + 2 H+ <=> Oleoyl-CoA + 2 Ferricytochrome b5 + 2 H2O (R02222, EC 1.14.19.1). Catalysed by stearoyl-CoA desaturase (Delta-9 desaturase): PO878_08380.
- Links Stearoyl-CoA and Oleoyl-CoA. Stearoyl-CoA + NADPH + H+ + Oxygen <=> Oleoyl-CoA + NADP+ + 2 H2O (R12048, EC 1.14.19.-). Catalysed by NADPH-dependent stearoyl-CoA 9-desaturase: PO878_06905; stearoyl-CoA 9-desaturase NADPH oxidoreductase: PO878_06910.

This pathway is Fatty acid metabolism - Iamia majanohamensis.
KEGG pathway ima01212
Class: Pathway map

Modules complete in this genome:
- beta-Oxidation, acyl-CoA synthesis (M00086)
